all_models_refined (auz107/DS_Lab): Lipoic acid metabolism
Organism: Cereibacter sphaeroides
4 reactions.

reaction | equation | compartment | EC | gene rule | PMID
RXN0449: lipoyl synthase | 2 S-Adenosyl-L-methionine + 2 H + 2 Sulfur + Octanoyl-[acp] <-> 2 L-Methionine + 2 5'-Deoxyadenosine + Lipoyl-[acp] | several | - | - | -
RXN0451: lipoate-protein ligase B | Apoprotein + Lipoyl-[acp] <-> H + Acyl-carrierprotein + ProteinN6-(lipoyl)lysine | several | - | - | -
RXN0450: lipoate-protein ligase B | Octanoyl-[acp] + Apoprotein <-> H + Acyl-carrierprotein + ProteinN6-(octanoyl)lysine | several | - | - | -
RXN0448: lipoyl synthase | 2 S-Adenosyl-L-methionine + 2 H + 2 Sulfur + ProteinN6-(octanoyl)lysine -> 2 L-Methionine + 2 5'-Deoxyadenosine + ProteinN6-(lipoyl)lysine | several | - | - | -